Transport, extracellular in Streptococcus agalactiae MRI Z1 215 (part 2 of 3)
Subsystem of AGORA2 Streptococcus agalactiae MRI Z1 215, a genome-scale metabolic model of Streptococcus agalactiae MRI Z1 215, version 2.01. It holds 472 reactions and 130 genes.

161. beta-glucuronidase reaction product export Di-N-Desethylamiodarone (DDEA)
   Di-N-Desethylamiodarone (DDEA) [cytosol] → Di-N-Desethylamiodarone (DDEA) [extracellular space]

162. transport of D-Glucuronate Desmethylastemozole Glucuronide
   Desmethylastemozole Glucuronide [extracellular space] → Desmethylastemozole Glucuronide [cytosol]
   Genes: 1154878.3.2112_58.peg

163. beta-glucuronidase reaction product export Desmethylastemizole
   Desmethylastemizole [cytosol] → Desmethylastemizole [extracellular space]

164. Gemcitabine (2,2-difluorodeoxycytidine) Purine nucleoside ABC transporter
   ATP [cytosol] + Gemcitabine [extracellular space] + H2O [cytosol] → ADP [cytosol] + Gemcitabine [cytosol] + H+ [cytosol] + phosphate [cytosol]
   Genes: 1154878.3.1716_25.peg or 1154878.3.1717_24.peg or 1154878.3.1725_23.peg

165. 2,2-Difluorodeoxyuridine export
   2,2-Difluorodeoxyuridine [cytosol] → 2,2-Difluorodeoxyuridine [extracellular space]
   Genes: 1154878.3.1716_25.peg or 1154878.3.1717_24.peg or 1154878.3.1725_23.peg

166. transport of D-Glucuronate Digoxin 16-Glucuronide
   Digoxin 16-Glucuronide [extracellular space] → Digoxin 16-Glucuronide [cytosol]
   Genes: 1154878.3.2112_58.peg

167. beta-glucuronidase reaction product export Digoxin
   Digoxin [cytosol] → Digoxin [extracellular space]

168. transport of D-Glucuronate Deleobuvir Glucuronide
   Deleobuvir Glucuronide [extracellular space] → Deleobuvir Glucuronide [cytosol]
   Genes: 1154878.3.2112_58.peg

169. beta-glucuronidase reaction product export Deleobuvir
   Deleobuvir [cytosol] → Deleobuvir [extracellular space]

170. beta-glucuronidase reaction product export 5-O-Desmethyl Donepezil
   5-O-Desmethyl Donepezil [cytosol] → 5-O-Desmethyl Donepezil [extracellular space]

171. beta-glucuronidase reaction product export 6-O-Desmethyldonepezil
   6-O-Desmethyldonepezil [cytosol] → 6-O-Desmethyldonepezil [extracellular space]

172. transport of D-Glucuronate Donepezil Metabolite M11
   Donepezil Metabolite M11 [extracellular space] → Donepezil Metabolite M11 [cytosol]
   Genes: 1154878.3.2112_58.peg

173. transport of D-Glucuronate Donepezil Metabolite M12
   Donepezil Metabolite M12 [extracellular space] → Donepezil Metabolite M12 [cytosol]
   Genes: 1154878.3.2112_58.peg

174. transport of D-Glucuronate Donepezil Metabolite M13
   Donepezil Metabolite M13 [extracellular space] → Donepezil Metabolite M13 [cytosol]
   Genes: 1154878.3.2112_58.peg

175. transport of D-Glucuronate Donepezil Metabolite M14
   Donepezil Metabolite M14 [extracellular space] → Donepezil Metabolite M14 [cytosol]
   Genes: 1154878.3.2112_58.peg

176. beta-glucuronidase reaction product export Donepezil Metabolite M9
   Donepezil Metabolite M9 [cytosol] → Donepezil Metabolite M9 [extracellular space]

177. transport of D-Glucuronate Etravarine Dihydroxylated Glucuronide
   Etravarine Dihydroxylated Glucuronide [extracellular space] → Etravarine Dihydroxylated Glucuronide [cytosol]
   Genes: 1154878.3.2112_58.peg

178. beta-glucuronidase reaction product export Etravarine Dihydroxylated (M4  M5  M6)
   Etravarine Dihydroxylated (M4, M5, M6) [cytosol] → Etravarine Dihydroxylated (M4, M5, M6) [extracellular space]

179. transport of D-Glucuronate Dihydroxyvoriconazole Glucuronide
   Dihydroxyvoriconazole Glucuronide [extracellular space] → Dihydroxyvoriconazole Glucuronide [cytosol]
   Genes: 1154878.3.2112_58.peg

180. beta-glucuronidase reaction product export Dihydroxyvoriconazole
   Dihydroxyvoriconazole [cytosol] → Dihydroxyvoriconazole [extracellular space]

181. Deoxyribose transport via ABC system
   ATP [cytosol] + 2-deoxy-D-ribose [extracellular space] + H2O [cytosol] → ADP [cytosol] + 2-deoxy-D-ribose [cytosol] + H+ [cytosol] + phosphate [cytosol]
   Genes: SAG0163_RS120255 and SAG0163_RS120265 and SAG0163_RS120260 and SAG0163_RS120270

182. transport of D-Glucuronate Dextrorphan O-Glucuronide
   Dextrorphan O-Glucuronide [extracellular space] → Dextrorphan O-Glucuronide [cytosol]
   Genes: 1154878.3.2112_58.peg

183. beta-glucuronidase reaction product export Dextrorphan
   Dextrorphan [cytosol] → Dextrorphan [extracellular space]

184. D-Lactate Transport via Proton Symport
   H+ [extracellular space] + D-lactate [extracellular space] ⇌ H+ [cytosol] + D-lactate [cytosol]

185. transport of D-Glucuronate Efavirenz Glucuronide
   Efavirenz Glucuronide [extracellular space] → Efavirenz Glucuronide [cytosol]
   Genes: 1154878.3.2112_58.peg

186. beta-glucuronidase reaction product export Efavirenz
   Efavirenz [cytosol] → Efavirenz [extracellular space]

187. transport of D-Glucuronate Eltrombopag Glucuronide (M2)
   Eltrombopag Glucuronide (M2) [extracellular space] → Eltrombopag Glucuronide (M2) [cytosol]
   Genes: 1154878.3.2112_58.peg

188. transport of D-Glucuronate Eltrombopag M3 (Glucuronide Conjugate)
   Eltrombopag M3 (Glucuronide Conjugate) [extracellular space] → Eltrombopag M3 (Glucuronide Conjugate) [cytosol]
   Genes: 1154878.3.2112_58.peg

189. transport of D-Glucuronate Eltrombopag M4 (Glucuronide Conjugate)
   Eltrombopag M4 (Glucuronide Conjugate) [extracellular space] → Eltrombopag M4 (Glucuronide Conjugate) [cytosol]
   Genes: 1154878.3.2112_58.peg

190. beta-glucuronidase reaction product export Eltrombopag
   Eltrombopag [cytosol] → Eltrombopag [extracellular space]

191. beta-glucuronidase reaction product export estradiol
   Estradiol c [cytosol] → Estradiol c [extracellular space]

192. Transport of estradiol-17-glucuronide
   17beta-estradiol 3-glucosiduronic acid [extracellular space] → 17beta-estradiol 3-glucosiduronic acid [cytosol]
   Genes: 1154878.3.2112_58.peg

193. beta-glucuronidase reaction product export estriol
   Estriol c [cytosol] → Estriol c [extracellular space]

194. beta-glucuronidase reaction product export estrone
   Estrone cytosol [cytosol] → Estrone cytosol [extracellular space]

195. Transport of Estrone-3-glucuronide
   estrone 3-glucosiduronic acid [extracellular space] → estrone 3-glucosiduronic acid [cytosol]
   Genes: 1154878.3.2112_58.peg

196. ethanol reversible transport via proton symport
   Ethanol [extracellular space] + H+ [extracellular space] ⇌ Ethanol [cytosol] + H+ [cytosol]

197. transport of D-Glucuronate Ezetimibe Glucuronide
   Ezetimibe Glucuronide [extracellular space] → Ezetimibe Glucuronide [cytosol]
   Genes: 1154878.3.2112_58.peg

198. beta-glucuronidase reaction product export Ezetimibe
   Ezetimibe [cytosol] → Ezetimibe [extracellular space]

199. iron (II) transport via ABC system
   ATP [cytosol] + Fe2+ [extracellular space] + H2O [cytosol] → ADP [cytosol] + Fe2+ [cytosol] + H+ [cytosol] + phosphate [cytosol]

200. iron (III) transport via ABC system, EC 3.6.3.30
   ATP [cytosol] + Fe3+ [extracellular space] + H2O [cytosol] → ADP [cytosol] + Fe3+ [cytosol] + H+ [cytosol] + phosphate [cytosol]

201. Ferrichrome transport via ABC module
   ATP [cytosol] + Ferrichrome [extracellular space] + H2O [cytosol] → ADP [cytosol] + Ferrichrome [cytosol] + H+ [cytosol] + phosphate [cytosol]
   Genes: unknown genes and SAG0163_RS113535) or unknown genes and (SAG0163_RS113545 or SAG0163_RS115175) and unknown gene)

202. iron (III) dicitrate transport via ABC system
   ATP [cytosol] + 2 Citrate [extracellular space] + Fe3+ [extracellular space] + H2O [cytosol] → ADP [cytosol] + 2 Citrate [cytosol] + Fe3+ [cytosol] + H+ [cytosol] + phosphate [cytosol]
   Genes: SAG0163_RS113550

203. Folate Transport by ABCa11
   ATP [cytosol] + Folate [cytosol] + H2O [cytosol] → ADP [cytosol] + Folate [extracellular space] + H+ [cytosol] + phosphate [cytosol]
   Genes: 1154878.3.70_27.peg

204. formate transport via diffusion
   Formate [extracellular space] ⇌ Formate [cytosol]

205. D-fructose transport via PEP:Pyr PTS
   D-Fructose [extracellular space] + Phosphoenolpyruvate [cytosol] → D-Fructose 1-phosphate [cytosol] + Pyruvate [cytosol]
   Genes: (SAG0163_RS114920 or SAG0163_RS117145 or SAG0163_RS111760) and unknown gene and (SAG0163_RS114920 or SAG0163_RS111760) and (SAG0163_RS114920 or SAG0163_RS111760) and SAG0163_RS112755

206. transport of D-Glucuronate fluvstatin-glucuronide
   fluvstatin-glucuronide [extracellular space] → fluvstatin-glucuronide [cytosol]
   Genes: 1154878.3.2112_58.peg

207. transport of D-Glucuronate des-isopropyl-dihydro-fluvastatin-tetranor-glucuronide
   des-isopropyl-dihydro-fluvastatin-tetranor-glucuronide [extracellular space] → des-isopropyl-dihydro-fluvastatin-tetranor-glucuronide [cytosol]
   Genes: 1154878.3.2112_58.peg

208. beta-glucuronidase reaction product export des-isopropyl-dihydro-fluvastatin-tetranor
   des-isopropyl-dihydro-fluvastatin-tetranor [cytosol] → des-isopropyl-dihydro-fluvastatin-tetranor [extracellular space]

209. beta-glucuronidase reaction product export fluvastatin
   fluvastatin [cytosol] → fluvastatin [extracellular space]

210. Galactitol transport via PEP:Pyr PTS
   galactitol [extracellular space] + Phosphoenolpyruvate [cytosol] → Galactitol 1-phosphate [cytosol] + Pyruvate [cytosol]
   Genes: unknown genes and SAG0163_RS112755 and SAG0163_RS116820

211. D-galactose transport via ABC system, EC 3.6.3.17
   ATP [cytosol] + D-Galactose [extracellular space] + H2O [cytosol] → ADP [cytosol] + D-Galactose [cytosol] + H+ [cytosol] + phosphate [cytosol]

212. D-glucosamine transport via PEP:Pyr PTS
   D-Glucosamine [extracellular space] + Phosphoenolpyruvate [cytosol] → D-Glucosamine 6-phosphate [cytosol] + Pyruvate [cytosol]
   Genes: SAG0163_RS112755 and unknown gene

213. gbbtn[c] ABC transport
   ATP [cytosol] + gamma-butyrobetaine [extracellular space] + H2O [cytosol] → ADP [cytosol] + gamma-butyrobetaine [cytosol] + H+ [cytosol] + phosphate [cytosol]
   Genes: SAG0163_RS116855 and SAG0163_RS116860 and SAG0163_RS116860

214. Glycoaldehydye reversible transport
   glycolaldehyde [extracellular space] ⇌ glycolaldehyde [cytosol]

215. transport of D-Glucuronate glucuronide-conjugate of 3-methoxy-acetaminophen
   glucuronide-conjugate of 3-methoxy-acetaminophen [extracellular space] → glucuronide-conjugate of 3-methoxy-acetaminophen [cytosol]
   Genes: 1154878.3.2112_58.peg

216. glucuronate transport in via proton symport
   D-glucuronate [extracellular space] + H+ [extracellular space] ⇌ D-glucuronate [cytosol] + H+ [cytosol]

217. D-glucose transport via ABC system, EC 3.6.3.17
   ATP [cytosol] + D-glucose [extracellular space] + H2O [cytosol] → ADP [cytosol] + D-glucose [cytosol] + H+ [cytosol] + phosphate [cytosol]
   Genes: SAG0163_RS116485

218. D-glucose transport via PEP:Pyr PTS
   D-glucose [extracellular space] + Phosphoenolpyruvate [cytosol] → D-Glucose 6-phosphate [cytosol] + Pyruvate [cytosol]
   Genes: (unknown gene and SAG0163_RS112755 and unknown genes or (SAG0163_RS111945 and SAG0163_RS111945)

219. L-glutamine transport via ABC system, EC 3.6.3.21
   ATP [cytosol] + L-glutamine [extracellular space] + H2O [cytosol] → ADP [cytosol] + L-glutamine [cytosol] + H+ [cytosol] + phosphate [cytosol]
   Genes: 1154878.3.1236_24.peg

220. transport of D-Glucuronate Galantamine Glucuronide
   Galantamine Glucuronide [extracellular space] → Galantamine Glucuronide [cytosol]
   Genes: 1154878.3.2112_58.peg

221. beta-glucuronidase reaction product export Galantamine
   Galantamine [cytosol] → Galantamine [extracellular space]

222. L-glutamate transport via proton symport, reversible
   L-glutamate [extracellular space] + H+ [extracellular space] ⇌ L-glutamate [cytosol] + H+ [cytosol]

223. Glycyl-L-asparagine transport via ABC system
   ATP [cytosol] + Glycyl-L-asparagine [extracellular space] + H2O [cytosol] → ADP [cytosol] + Glycyl-L-asparagine [cytosol] + H+ [cytosol] + phosphate [cytosol]
   Genes: SAG0163_RS120585 or (SAG0163_RS115715 or SAG0163_RS120575) or (SAG0163_RS120580 or SAG0163_RS115710) or (SAG0163_RS120565 or SAG0163_RS113400)

224. Glycyl-L-aspartate transport via ABC system
   ATP [cytosol] + Glycyl-L-aspartate [extracellular space] + H2O [cytosol] → ADP [cytosol] + Glycyl-L-aspartate [cytosol] + H+ [cytosol] + phosphate [cytosol]
   Genes: SAG0163_RS120585 or (SAG0163_RS115715 or SAG0163_RS120575) or (SAG0163_RS120580 or SAG0163_RS115710) or (SAG0163_RS113400 or SAG0163_RS120565)

225. Glycine betaine transport via ABC system
   ATP [cytosol] + glycine betaine [extracellular space] + H2O [cytosol] → ADP [cytosol] + glycine betaine [cytosol] + H+ [cytosol] + phosphate [cytosol]
   Genes: (SAG0163_RS116860 and SAG0163_RS116855 and SAG0163_RS116860) or SAG0163_RS120980 or SAG0163_RS0110900 or SAG0163_RS116855

226. Glycine betaine transport via proton symport, reversible
   glycine betaine [extracellular space] + H+ [extracellular space] ⇌ glycine betaine [cytosol] + H+ [cytosol]
   Genes: SAG0163_RS118960

227. glycerol-3-phosphate transport in via proton symport irreversible
   Glycerol 3-phosphate [extracellular space] + H+ [extracellular space] → Glycerol 3-phosphate [cytosol] + H+ [cytosol]
   Genes: SAG0163_RS115385

228. Gly-Cys ABC transporter
   ATP [cytosol] + Gly-Cys [extracellular space] + H2O [cytosol] → ADP [cytosol] + Gly-Cys [cytosol] + H+ [cytosol] + phosphate [cytosol]
   Genes: SAG0163_RS120585 or (SAG0163_RS115715 or SAG0163_RS120575) or (SAG0163_RS120580 or SAG0163_RS115710) or (SAG0163_RS120565 or SAG0163_RS113400)

229. Glycerol Transport via Channel
   Glycerol [cytosol] ⇌ Glycerol [extracellular space]
   Genes: SAG0163_RS116305 or SAG0163_RS118175 or QOR44_RS01580

230. Glycyl-L-glutamine transport via ABC system
   ATP [cytosol] + Glycyl-L-glutamine [extracellular space] + H2O [cytosol] → ADP [cytosol] + Glycyl-L-glutamine [cytosol] + H+ [cytosol] + phosphate [cytosol]
   Genes: SAG0163_RS120585 or (SAG0163_RS115715 or SAG0163_RS120575) or (SAG0163_RS115710 or SAG0163_RS120580) or (SAG0163_RS113400 or SAG0163_RS120565)

231. Glycyl-L-glutamate transport via ABC system
   ATP [cytosol] + Glycyl-L-glutamate [extracellular space] + H2O [cytosol] → ADP [cytosol] + Glycyl-L-glutamate [cytosol] + H+ [cytosol] + phosphate [cytosol]
   Genes: SAG0163_RS120585 or (SAG0163_RS120575 or SAG0163_RS115715) or (SAG0163_RS120580 or SAG0163_RS115710) or (SAG0163_RS113400 or SAG0163_RS120565)

232. Transport of Glycylleucine by the Apical Pept1 Amino Acid Transporters
   Glycylleucine [extracellular space] + H+ [extracellular space] → Glycylleucine [cytosol] + H+ [cytosol]
   Genes: SAG0163_RS120585 or (SAG0163_RS115715 or SAG0163_RS120575) or (SAG0163_RS120580 or SAG0163_RS115710) or (SAG0163_RS113400 or SAG0163_RS120565)

233. Glycyl-L-methionine transport via ABC system
   ATP [cytosol] + Glycyl-L-methionine [extracellular space] + H2O [cytosol] → ADP [cytosol] + Glycyl-L-methionine [cytosol] + H+ [cytosol] + phosphate [cytosol]
   Genes: SAG0163_RS120585 or (SAG0163_RS120575 or SAG0163_RS115715) or (SAG0163_RS115710 or SAG0163_RS120580) or (SAG0163_RS120565 or SAG0163_RS113400)

234. Glycyl-L-phenylalanine transport via ABC system
   ATP [cytosol] + Glycylphenylalanine [extracellular space] + H2O [cytosol] → ADP [cytosol] + Glycylphenylalanine [cytosol] + H+ [cytosol] + phosphate [cytosol]
   Genes: SAG0163_RS120585 or (SAG0163_RS120575 or SAG0163_RS115715) or (SAG0163_RS120580 or SAG0163_RS115710) or (SAG0163_RS120565 or SAG0163_RS113400)

235. Glycyl-L-proline transport via ABC system
   ATP [cytosol] + Glycylproline [extracellular space] + H2O [cytosol] → ADP [cytosol] + Glycylproline [cytosol] + H+ [cytosol] + phosphate [cytosol]
   Genes: SAG0163_RS120585 or (SAG0163_RS115715 or SAG0163_RS120575) or (SAG0163_RS115710 or SAG0163_RS120580) or (SAG0163_RS113400 or SAG0163_RS120565)

236. Glycyl-L-tyrosine transport via ABC system
   ATP [cytosol] + Glycyl-L-tyrosine [extracellular space] + H2O [cytosol] → ADP [cytosol] + Glycyl-L-tyrosine [cytosol] + H+ [cytosol] + phosphate [cytosol]
   Genes: SAG0163_RS120585 or (SAG0163_RS115715 or SAG0163_RS120575) or (SAG0163_RS120580 or SAG0163_RS115710) or (SAG0163_RS113400 or SAG0163_RS120565)

237. transport of D-Glucuronate Gemfibrozil 1-O-Beta-Glucuronide
   Gemfibrozil 1-O-Beta-Glucuronide [extracellular space] → Gemfibrozil 1-O-Beta-Glucuronide [cytosol]
   Genes: 1154878.3.2112_58.peg

238. transport of D-Glucuronate M3 Glucuronide
   M3 Glucuronide [extracellular space] → M3 Glucuronide [cytosol]
   Genes: 1154878.3.2112_58.peg

239. beta-glucuronidase reaction product export Gemfibrozil M3 (Benzoic Acid Metabolite)
   Gemfibrozil M3 (Benzoic Acid Metabolite) [cytosol] → Gemfibrozil M3 (Benzoic Acid Metabolite) [extracellular space]

240. transport of D-Glucuronate M2 Glucuronide
   M2 Glucuronide [extracellular space] → M2 Glucuronide [cytosol]
   Genes: 1154878.3.2112_58.peg

241. beta-glucuronidase reaction product export Gemfibrozil M2 (Benzyl Alcohol Metabolite)
   Gemfibrozil M2 (Benzyl Alcohol Metabolite) [cytosol] → Gemfibrozil M2 (Benzyl Alcohol Metabolite) [extracellular space]

242. transport of D-Glucuronate M1 Glucuronide
   M1 Glucuronide [extracellular space] → M1 Glucuronide [cytosol]
   Genes: 1154878.3.2112_58.peg

243. beta-glucuronidase reaction product export Gemfibrozil M1 (4-Ring Hydroxylated Metabolite)
   Gemfibrozil M1 (4-Ring Hydroxylated Metabolite) [cytosol] → Gemfibrozil M1 (4-Ring Hydroxylated Metabolite) [extracellular space]

244. beta-glucuronidase reaction product export Gemfibrozil
   Gemfibrozil [cytosol] → Gemfibrozil [extracellular space]

245. transport of D-Glucuronate glucuronide-thiomethyl-acetaminophen conjugate
   glucuronide-thiomethyl-acetaminophen conjugate [extracellular space] → glucuronide-thiomethyl-acetaminophen conjugate [cytosol]
   Genes: 1154878.3.2112_58.peg

246. H2O Transport via Diffusion
   H2O [extracellular space] ⇌ H2O [cytosol]

247. Heme transport via ABC system, EC 3.6.3.41
   ATP [cytosol] + H2O [cytosol] + Protoheme [extracellular space] → ADP [cytosol] + H+ [cytosol] + Protoheme [cytosol] + phosphate [cytosol]

248. Transport of L-Histidine by Y+ Transporter
   L-histidine [cytosol] ⇌ L-histidine [extracellular space]
   Genes: 1154878.3.1223_16.peg

249. Hydroxymethylpyrimidine transport via ABC
   4-Amino-5-hydroxymethyl-2-methylpyrimidine [extracellular space] + ATP [cytosol] + H2O [cytosol] → 4-Amino-5-hydroxymethyl-2-methylpyrimidine [cytosol] + ADP [cytosol] + H+ [cytosol] + phosphate [cytosol]
   Genes: 1154878.3.1807_28.peg or 1154878.3.1809_26.peg

250. transport of D-Glucuronate Hesperetin 3 7-Diglucuronide
   Hesperetin 3,7-Diglucuronide [extracellular space] → Hesperetin 3,7-Diglucuronide [cytosol]
   Genes: 1154878.3.2112_58.peg

251. transport of D-Glucuronate Hesperetin 3-O-Glucuronide 7-Sulfate
   Hesperetin 3-O-Glucuronide 7-Sulfate [extracellular space] → Hesperetin 3-O-Glucuronide 7-Sulfate [cytosol]
   Genes: 1154878.3.2112_58.peg

252. beta-glucuronidase reaction product export Hesperetin 3-O-Sulfate
   Hesperetin 3-O-Sulfate [cytosol] → Hesperetin 3-O-Sulfate [extracellular space]

253. transport of D-Glucuronate Hesperetin 7-O-Glucuronide 3-Sulfate
   Hesperetin 7-O-Glucuronide 3-Sulfate [extracellular space] → Hesperetin 7-O-Glucuronide 3-Sulfate [cytosol]
   Genes: 1154878.3.2112_58.peg

254. beta-glucuronidase reaction product export Hesperetin 7-O-Sulfate
   Hesperetin 7-O-Sulfate [cytosol] → Hesperetin 7-O-Sulfate [extracellular space]

255. beta-glucuronidase reaction product export Hesperetin
   Hesperetin [cytosol] → Hesperetin [extracellular space]

256. transport of D-Glucuronate ibuprofen acyl glucuronide
   ibuprofen acyl glucuronide [extracellular space] → ibuprofen acyl glucuronide [cytosol]
   Genes: 1154878.3.2112_58.peg

257. beta-glucuronidase reaction product export ibuprofen-S
   ibuprofen-S [cytosol] → ibuprofen-S [extracellular space]

258. L-isoleucine transport via ABC system
   ATP [cytosol] + H2O [cytosol] + L-isoleucine [extracellular space] → ADP [cytosol] + H+ [cytosol] + L-isoleucine [cytosol] + phosphate [cytosol]
   Genes: 1154878.3.1136_22.peg or 1154878.3.1137_23.peg or 1154878.3.1138_26.peg or 1154878.3.1139_25.peg or 1154878.3.1140_24.peg

259. L-isoleucine reversible transport via proton symport
   H+ [extracellular space] + L-isoleucine [extracellular space] ⇌ H+ [cytosol] + L-isoleucine [cytosol]
   Genes: SAG0163_RS116235 or SAG0163_RS115875

260. Transport of L-Isoleucine  via Sodium Symport
   L-isoleucine [extracellular space] + Sodium [extracellular space] → L-isoleucine [cytosol] + Sodium [cytosol]
   Genes: 1154878.3.1084_27.peg or 1154878.3.1158_27.peg

261. transport of D-Glucuronate Indomethacin Glucuronide
   Indomethacin Glucuronide [extracellular space] → Indomethacin Glucuronide [cytosol]
   Genes: 1154878.3.2112_58.peg

262. beta-glucuronidase reaction product export Indomethacin
   Indomethacin [cytosol] → Indomethacin [extracellular space]

263. transport of D-Glucuronate Indanyl Glucuronide M1
   Indanyl Glucuronide M1 [extracellular space] → Indanyl Glucuronide M1 [cytosol]
   Genes: 1154878.3.2112_58.peg

264. beta-glucuronidase reaction product export Indinavir
   Indinavir [cytosol] → Indinavir [extracellular space]

265. transport of D-Glucuronate Isosorbide 5-Mononitrate 2-Beta-D-Glucuronide
   Isosorbide 5-Mononitrate 2-Beta-D-Glucuronide [extracellular space] → Isosorbide 5-Mononitrate 2-Beta-D-Glucuronide [cytosol]
   Genes: 1154878.3.2112_58.peg

266. beta-glucuronidase reaction product export Isosorbide 5-Mononitrate
   Isosorbide 5-Mononitrate [cytosol] → Isosorbide 5-Mononitrate [extracellular space]

267. transport of D-Glucuronate Ketoprofen Glucuronide
   Ketoprofen Glucuronide [extracellular space] → Ketoprofen Glucuronide [cytosol]
   Genes: 1154878.3.2112_58.peg

268. beta-glucuronidase reaction product export Ketoprofen (2-(3-Benzoylphenyl)Propionic Acid)
   Ketoprofen (2-(3-Benzoylphenyl)Propionic Acid) [cytosol] → Ketoprofen (2-(3-Benzoylphenyl)Propionic Acid) [extracellular space]

269. Lactose transport via PEP:Pyr PTS, EC 2.8.3.1
   Lactose [extracellular space] + Phosphoenolpyruvate [cytosol] → Lactose 6-phosphate [cytosol] + Pyruvate [cytosol]
   Genes: SAG0163_RS111720 or SAG0163_RS111725 or SAG0163_RS111720

270. L-leucine transport via ABC system
   ATP [cytosol] + H2O [cytosol] + L-leucine [extracellular space] → ADP [cytosol] + H+ [cytosol] + L-leucine [cytosol] + phosphate [cytosol]
   Genes: 1154878.3.1136_22.peg or 1154878.3.1137_23.peg or 1154878.3.1138_26.peg or 1154878.3.1139_25.peg or 1154878.3.1140_24.peg

271. L-leucine reversible transport via proton symport
   H+ [extracellular space] + L-leucine [extracellular space] ⇌ H+ [cytosol] + L-leucine [cytosol]
   Genes: SAG0163_RS116235 or SAG0163_RS115875

272. Transport of L-Leucine via Sodium Symport
   L-leucine [extracellular space] + Sodium [extracellular space] → L-leucine [cytosol] + Sodium [cytosol]
   Genes: 1154878.3.1084_27.peg or 1154878.3.1158_27.peg

273. beta-glucuronidase reaction product export Losartan-E3174/ losartan-M6
   Losartan-E3174/ losartan-M6 [cytosol] → Losartan-E3174/ losartan-M6 [extracellular space]

274. transport of D-Glucuronate Losartan-N1-glucuronide
   Losartan-N1-glucuronide [extracellular space] → Losartan-N1-glucuronide [cytosol]
   Genes: 1154878.3.2112_58.peg

275. transport of D-Glucuronate Losartan-M4 (glucuronide derivative)
   Losartan-M4 (glucuronide derivative) [extracellular space] → Losartan-M4 (glucuronide derivative) [cytosol]
   Genes: 1154878.3.2112_58.peg

276. transport of D-Glucuronate Losartan-N2-glucuronide / Losartan-M7
   Losartan-N2-glucuronide / Losartan-M7 [extracellular space] → Losartan-N2-glucuronide / Losartan-M7 [cytosol]
   Genes: 1154878.3.2112_58.peg

277. beta-glucuronidase reaction product export Losartan
   Losartan [cytosol] → Losartan [extracellular space]

278. L-lysine reversible transport via proton symport
   H+ [extracellular space] + L-lysine [extracellular space] ⇌ H+ [cytosol] + L-lysine [cytosol]
   Genes: 1154878.3.194_25.peg

279. L-Lactate Reversible Transport via Proton Symport
   H+ [extracellular space] + L-lactate [extracellular space] ⇌ H+ [cytosol] + L-lactate [cytosol]

280. maltohexaose transport via ABC system
   ATP [cytosol] + H2O [cytosol] + Maltohexaose [extracellular space] → ADP [cytosol] + H+ [cytosol] + Maltohexaose [cytosol] + phosphate [cytosol]
   Genes: SAG0163_RS115410 or SAG0163_RS115415 or SAG0163_RS115405

281. Maltotriose transport via ABC system, EC 3.6.3
   ATP [cytosol] + H2O [cytosol] + maltotriose [extracellular space] → ADP [cytosol] + H+ [cytosol] + maltotriose [cytosol] + phosphate [cytosol]
   Genes: SAG0163_RS115410 and unknown gene and SAG0163_RS115415 and SAG0163_RS115405

282. maltose transport via ABC system, EC 3.6.3.19
   ATP [cytosol] + H2O [cytosol] + Maltose [extracellular space] → ADP [cytosol] + H+ [cytosol] + Maltose [cytosol] + phosphate [cytosol]
   Genes: SAG0163_RS116485 or (SAG0163_RS115410 and SAG0163_RS115405 and SAG0163_RS115415)

283. maltose transport via PEP:Pyr PTS
   Maltose [extracellular space] + Phosphoenolpyruvate [cytosol] → Maltose 6-phosphate [cytosol] + Pyruvate [cytosol]
   Genes: SAG0163_RS111945 and SAG0163_RS111945 and SAG0163_RS112755 and unknown gene

284. D-mannose transport via PEP:Pyr PTS
   D-Mannose [extracellular space] + Phosphoenolpyruvate [cytosol] → D-Mannose 6-phosphate [cytosol] + Pyruvate [cytosol]
   Genes: (SAG0163_RS111885 or SAG0163_RS119705) or (SAG0163_RS119695 and unknown gene and SAG0163_RS119700 and SAG0163_RS119695 and SAG0163_RS112755)

285. transport of D-Glucuronate Midazolam-glucuronide
   Midazolam-Glucuronide [extracellular space] → Midazolam-Glucuronide [cytosol]
   Genes: 1154878.3.2112_58.peg

286. transport of D-Glucuronate Midazolam Glucuronide
   Midazolam Glucuronide [extracellular space] → Midazolam Glucuronide [cytosol]
   Genes: 1154878.3.2112_58.peg

287. beta-glucuronidase reaction product export Midazolam
   Midazolam [cytosol] → Midazolam [extracellular space]

288. L-methionyl-L-alanine transport via ABC system
   ATP [cytosol] + H2O [cytosol] + L-methionyl-L-alanine [extracellular space] → ADP [cytosol] + H+ [cytosol] + L-methionyl-L-alanine [cytosol] + phosphate [cytosol]
   Genes: SAG0163_RS120585 or (SAG0163_RS120575 or SAG0163_RS115715) or (SAG0163_RS115710 or SAG0163_RS120580) or (SAG0163_RS120565 or SAG0163_RS113400)

289. D-methionine transport via ABC system
   ATP [cytosol] + H2O [cytosol] + D-Methionine [extracellular space] → ADP [cytosol] + H+ [cytosol] + D-Methionine [cytosol] + phosphate [cytosol]
   Genes: (SAG0163_RS116245 or SAG0163_RS112530) and unknown gene and (SAG0163_RS116260 or SAG0163_RS113360 or SAG0163_RS112535)

290. L-methionine S-oxide transport via ABC system
   ATP [cytosol] + H2O [cytosol] + L-Methionine Sulfoxide [extracellular space] → ADP [cytosol] + H+ [cytosol] + L-Methionine Sulfoxide [cytosol] + phosphate [cytosol]
   Genes: unknown gene and (SAG0163_RS116260 or SAG0163_RS112535 or SAG0163_RS113360) and (SAG0163_RS116245 or SAG0163_RS112530)

291. L-methionine R-oxide transport via ABC system
   ATP [cytosol] + H2O [cytosol] + L-methionine-R-sulfoxide [extracellular space] → ADP [cytosol] + H+ [cytosol] + L-methionine-R-sulfoxide [cytosol] + phosphate [cytosol]
   Genes: (SAG0163_RS112530 or SAG0163_RS116245) and (SAG0163_RS112535 or SAG0163_RS113360 or SAG0163_RS116260) and unknown gene

292. L-methionine transport via ABC system
   ATP [cytosol] + H2O [cytosol] + L-methionine [extracellular space] → ADP [cytosol] + H+ [cytosol] + L-methionine [cytosol] + phosphate [cytosol]
   Genes: 1154878.3.1086_26.peg or 1154878.3.1087_27.peg or 1154878.3.1088_27.peg or 1154878.3.1089_28.peg or 1154878.3.147_23.peg or 1154878.3.1689_25.peg or 1154878.3.1868_25.peg or 1154878.3.652_23.peg or 1154878.3.670_23.peg

293. transport of D-Glucuronate Misonidazole Glucuronide
   Misonidazole Glucuronide [extracellular space] → Misonidazole Glucuronide [cytosol]
   Genes: 1154878.3.2112_58.peg

294. beta-glucuronidase reaction product export Misonidazole
   Misonidazole [cytosol] → Misonidazole [extracellular space]

295. Menaquinone secretion (menaquinone 7)
   Menaquinone 7 [extracellular space] → Menaquinone 7 [cytosol]

296. mannitol transport via PEP:Pyr PTS
   D-Mannitol [extracellular space] + Phosphoenolpyruvate [cytosol] → D-Mannitol 1-phosphate [cytosol] + Pyruvate [cytosol]
   Genes: unknown gene and SAG0163_RS112755 and unknown genes

297. manganese transport via ABC system, EC 3.6.3.35
   ATP [cytosol] + H2O [cytosol] + Mn2+ [extracellular space] → ADP [cytosol] + H+ [cytosol] + Mn2+ [cytosol] + phosphate [cytosol]
   Genes: SAG0163_RS115775 and SAG0163_RS115780 and SAG0163_RS115770 and unknown gene

298. manganese transport in via proton symport
   H+ [extracellular space] + Mn2+ [extracellular space] → H+ [cytosol] + Mn2+ [cytosol]
   Genes: SAG0163_RS112385

299. transport of D-Glucuronate Morphine 3-Glucuronide
   Morphine 3-Glucuronide [extracellular space] → Morphine 3-Glucuronide [cytosol]
   Genes: 1154878.3.2112_58.peg

300. transport of D-Glucuronate Morphine 6-Glucuronide
   Morphine 6-Glucuronide [extracellular space] → Morphine 6-Glucuronide [cytosol]
   Genes: 1154878.3.2112_58.peg

301. beta-glucuronidase reaction product export Morphine
   Morphine [cytosol] → Morphine [extracellular space]

302. transport of D-Glucuronate Metronidazole Beta-D-Glucuronide
   Metronidazole Beta-D-Glucuronide [extracellular space] → Metronidazole Beta-D-Glucuronide [cytosol]
   Genes: 1154878.3.2112_58.peg

303. beta-glucuronidase reaction product export Metronidazole
   Metronidazole [cytosol] → Metronidazole [extracellular space]

304. Nicotinic acid transport in via ABC transporter
   ATP [cytosol] + H2O [cytosol] + Nicotinate [extracellular space] → ADP [cytosol] + H+ [cytosol] + Nicotinate [cytosol] + phosphate [cytosol]
   Genes: 1154878.3.1117.peg

305. Sodium Proton Antiporter (H:Na Is 1:1)
   H+ [extracellular space] + Sodium [cytosol] ⇌ H+ [cytosol] + Sodium [extracellular space]
   Genes: (SAG0163_RS116665 or SAG0163_RS113335) or (unknown gene and (SAG0163_RS113335 or SAG0163_RS116665))

306. Transport of Ammonium ion, EC 3.2.1.18
   Ammonium [extracellular space] ⇌ Ammonium [cytosol]

307. transport of D-Glucuronate Nisoldipine (M5) Glucuronide
   Nisoldipine (M5) Glucuronide [extracellular space] → Nisoldipine (M5) Glucuronide [cytosol]
   Genes: 1154878.3.2112_58.peg

308. beta-glucuronidase reaction product export Nisoldipine (M5)
   Nisoldipine (M5) [cytosol] → Nisoldipine (M5) [extracellular space]